One subsystem of 378_genome (pavan-kumar-s/community_modelling), a genome-scale metabolic model of an organism or community that the file does not name: 7 reactions and 5 genes.

1. L-Glutamate:NAD+ oxidoreductase (deaminating), EC 1.4.1.2
   H2O + NAD + L-Glutamate <=> H+ + NADH + 2-Oxoglutarate + NH3  (cytosol)
   Genes: NODE_3_205740_207068 or NODE_3_197782_199110

2. Butyryl-CoA dehydrogenase (Etf complex), EC 1.3.1.109
   2 NADH + Crotonyl-CoA + 2 Oxidizedferredoxin => 2 NAD + Butyryl-CoA + 2 Reducedferredoxin  (cytosol)
   Genes: NODE_1_1596134_1597135

3. Butanoyl-CoA:acetate CoA-transferase, EC 2.8.3.1, 2.8.3.8
   Acetate + Butyryl-CoA <=> Acetyl-CoA + Butyrate  (cytosol)
   Genes: NODE_1_289752_290591 or NODE_3_857633_858475

4. Acetoacetyl-CoA:acetate CoA-transferase, EC 2.8.3.1, 2.8.3.8
   Acetate + Acetoacetyl-CoA <=> Acetyl-CoA + Acetoacetate  (cytosol)
   Genes: NODE_1_289752_290591 or NODE_3_857633_858475

5. 3-hydroxy-5-oxohexanoyl-CoA:acetate CoA-transferase, EC 2.8.3.1, 2.8.3.8
   H+ + Acetyl-CoA + 3-Hydroxy-5-oxohexanoate <=> Acetate + 3-Hydroxy-5-oxohexanoyl-CoA  (cytosol)
   Genes: NODE_1_289752_290591 or NODE_3_857633_858475

6. Acyl-CoA:acetate CoA-transferase, EC 2.8.3.1, 2.8.3.8
   Acetate + Acyl-CoA => H+ + Acetyl-CoA + Alkanate  (cytosol)
   Genes: NODE_1_289752_290591 or NODE_3_857633_858475

7. Acetyl-CoA:hexanoate-CoA transferase, EC 2.8.3.1, 2.8.3.8
   Acetyl-CoA + Hexanoate <=> Acetate + Hexanoyl-CoA  (cytosol)
   Genes: NODE_1_289752_290591 or NODE_3_857633_858475

Subsystem: L-glutamate degradation V (via hydroxyglutarate)